One subsystem of Lactobacillus casei strain B900021 (Tjmoutinho/Lactobacillus), a genome-scale metabolic model of Lacticaseibacillus casei: 3 reactions and 1 gene.
The model file names no subsystems; reactions are grouped by the subsystem or pathway that their identifiers have in BiGG, VMH, KEGG or MetaCyc, so a group may be only a fragment of its pathway.

1. GTP 7,8-8,9-dihydrolase, EC 3.5.4.16
   H2O + GTP => Formate + H+ + 7,8-Dihydroneopterin 3'-triphosphate  (cytosol)
   Genes: 1582__SBML_DOTPSBML_DOT__peg_._1234

2. 1,4-dihydroxy-2-naphthoate octaprenyltransferase, EC 2.5.1.74
   1-4-Dihydroxy-2-naphthoate + Farnesylfarnesylgeraniol => CO2 + PPi + 2-Demethylmenaquinol 8  (cytosol)

3. S-adenosylmethione:2-demthylmenaquinole methyltransferase (menaquinone 8), EC 2.1.1.163
   S-Adenosyl-L-methionine + 2-Demethylmenaquinol 8 => S-Adenosyl-homocysteine + H+ + Menaquinol 8  (cytosol)

Subsystem: superpathway of chorismate metabolism